Transport reactions in Homo sapiens (part 7 of 9)
Subsystem of model_modified (SysBioChalmers/EnzymeConstrained_humanModels), a genome-scale metabolic model of Homo sapiens. It holds 1826 reactions and 349 genes.

reaction | equation | compartment | EC | gene rule | PMID
HMR_4880 | UDP-glucuronate [cytosol] + UMP [endoplasmic reticulum] <=> UDP-glucuronate [endoplasmic reticulum] + UMP [cytosol] | several | - | SLC35D1 | 9759482
HMR_4892 | H2O [cytosol] <=> H2O [Golgi apparatus] | several | - | - | -
HMR_7201 | Xyl-L-Ser-[protein] [endoplasmic reticulum] => Xyl-L-Ser-[protein] [Golgi apparatus] | several | - | - | -
HMR_7675 | glucose [cytosol] <=> glucose [Golgi apparatus] | several | - | SLC2A1 | -
HMR_7693 | CMP [Golgi apparatus] + CMP-N-acetylneuraminate [cytosol] <=> CMP [cytosol] + CMP-N-acetylneuraminate [Golgi apparatus] | several | - | SLC35A1 | -
HMR_7733 | GDP-L-fucose [cytosol] + GMP [Golgi apparatus] <=> GDP-L-fucose [Golgi apparatus] + GMP [cytosol] | several | - | SLC35C1 | -
HMR 7727 | GMP [cytosol] <=> GMP [lysosome] | several | - | - | -
HMR_7740 | PAPS [cytosol] <=> PAPS [Golgi apparatus] | several | - | SLC35B2 | -
HMR_7743 | GDP [cytosol] + H+ [cytosol] <=> GDP [Golgi apparatus] + H+ [Golgi apparatus] | several | - | KPNA6 or XPO7 or XPO6 | -
HMR 8084 | cGMP [cytosol] <=> cGMP [Golgi apparatus] | several | - | - | -
HMR 8086 | cAMP [cytosol] <=> cAMP [Golgi apparatus] | several | - | - | -
HMR_8146 | glucosylceramide pool [cytosol] <=> glucosylceramide pool [Golgi apparatus] | several | - | CERT1 | -
HMR_8193 | N-acetylgalactosamine [cytosol] <=> N-acetylgalactosamine [Golgi apparatus] | several | - | - | -
HMR_8199 | alpha-GalNAc-globoside [cytosol] <=> alpha-GalNAc-globoside [Golgi apparatus] | several | - | - | -
HMR_8207 | sulfatide galactocerebroside [cytosol] <=> sulfatide galactocerebroside [Golgi apparatus] | several | - | - | -
HMR_8213 | digalactosylceramidesulfate [cytosol] <=> digalactosylceramidesulfate [Golgi apparatus] | several | - | - | -
HMR_8793 | PAP [Golgi apparatus] => PAP [cytosol] | several | - | - | -
HMR_8834 | Pi [Golgi apparatus] => Pi [cytosol] | several | - | - | -
HMR 7432 | [protein]-L-serine [Golgi apparatus] <=> [protein]-L-serine [lysosome] | several | - | - | -
HMR 7198 | [protein]-L-serine [lysosome] <=> [protein]-L-serine [endoplasmic reticulum] | several | - | - | -
HMR_7307 | (alpha-D-mannosyl)8-beta-D-mannosyl-diacetylchitobiosyl-L-asparagine (protein) [endoplasmic reticulum] => (alpha-D-mannosyl)8-beta-D-mannosyl-diacetylchitobiosyl-L-asparagine (protein) [Golgi apparatus] | several | - | - | -
HMR_0664 | TAG-LD pool [cytosol] <=> TAG-LD pool [endoplasmic reticulum] | several | - | DAGLA or DAGLB | 10856719
HMR_0730 | ceramide pool [cytosol] <=> ceramide pool [endoplasmic reticulum] | several | - | VAPA or CERT1 or VAPB or CSNK1G2 or PPM1L or PRKD1 | 10856719
HMR_0768 | glucosylceramide pool [cytosol] => glucosylceramide pool [endoplasmic reticulum] | several | - | CERT1 | 10856719
HMR_1269 | 10,11-dihydro-LTB4-CoA [cytosol] => 10,11-dihydro-LTB4-CoA [endoplasmic reticulum] | several | - | - | -
Prostaglandin-Endoperoxide Synthase | 2 H+ [cytosol] + prostaglandin G1 [cytosol] <=> H2O [endoplasmic reticulum] + prostaglandin H1 [cytosol] | several | 1.14.99.1 | PTGS1 | -
HMR_1672 | 7alpha-hydroxycholest-4-en-3-one [cytosol] <=> 7alpha-hydroxycholest-4-en-3-one [endoplasmic reticulum] | several | - | - | 12543708
HMR_4765 | bilirubin [cytosol] <=> bilirubin [endoplasmic reticulum] | several | - | - | 12883891, 12856180, 11023036, 1554704, 18021224, 4553030, 793184, 8725559, 8781017, 12739169
HMR_4856 | glucose-6-phosphate [cytosol] <=> glucose-6-phosphate [endoplasmic reticulum] | several | - | GPI or SLC37A4 | 11879177, 12062448
HMR_4878 | UDP-glucose [cytosol] <=> UDP-glucose [endoplasmic reticulum] | several | - | - | 7050120
HMR_4881 | UDP-N-acetylglucosamine [cytosol] + UMP [endoplasmic reticulum] => UDP-N-acetylglucosamine [endoplasmic reticulum] + UMP [cytosol] | several | - | SLC35D2 or SLC35D2-HSD17B3 | 12759756, 17466261, 9759482
HMR_4894 | O2 [cytosol] <=> O2 [endoplasmic reticulum] | several | - | - | -
HMR_4906 | ADP [endoplasmic reticulum] + ATP [cytosol] => ADP [cytosol] + ATP [endoplasmic reticulum] | several | - | NME1-NME2 or NME3 or NME4 or NME5 or NME7 or AK9 or NME6 or NME1 or NME2 | 1459, 18406340, 8132483, 14598172
HMR_5027 | glucose [cytosol] <=> glucose [endoplasmic reticulum] | several | - | SLC2A1 | 11780753, 11780754, 11882499, 16314530, 16669350, 9770484
HMR 6385 | UDP-galactose [cytosol] + UMP [endoplasmic reticulum] => UDP-galactose [endoplasmic reticulum] + UMP [cytosol] | several | - | SLC35A2 | 12759756
HMR_6386 | glucose-6-phosphate [cytosol] + Pi [endoplasmic reticulum] => glucose-6-phosphate [endoplasmic reticulum] + Pi [cytosol] | several | - | SLC37A4 | 12811562
HMR_6425 | alpha-tocotrienol [cytosol] <=> alpha-tocotrienol [endoplasmic reticulum] | several | - | - | -
HMR_6463 | gamma-tocopherol [cytosol] <=> gamma-tocopherol [endoplasmic reticulum] | several | - | - | -
HMR_6475 | alpha-tocopherol [cytosol] <=> alpha-tocopherol [endoplasmic reticulum] | several | - | - | -
HMR 6629 | retinol [cytosol] <=> retinol [endoplasmic reticulum] | several | - | - | -
HMR_7262 | dolichol [cytosol] <=> dolichol [endoplasmic reticulum] | several | - | - | -
HMR_7272 | dolichyl-phosphate-D-mannose [cytosol] => dolichyl-phosphate-D-mannose [endoplasmic reticulum] | several | - | - | -
HMR_7273 | G00006 [cytosol] => G00006 [endoplasmic reticulum] | several | - | - | -
HMR_7766 | SAM [cytosol] <=> SAM [endoplasmic reticulum] | several | - | - | -
HMR_7789 | FADH2 [cytosol] => FADH2 [endoplasmic reticulum] | several | - | - | -
HMR_7963 | estrone-glucuronide [cytosol] <=> estrone-glucuronide [endoplasmic reticulum] | several | - | - | -
HMR_7966 | androsterone-glucuronide [cytosol] <=> androsterone-glucuronide [endoplasmic reticulum] | several | - | - | -
HMR_7981 | etiocholan-3alpha-ol-17-one 3-glucuronide [cytosol] <=> etiocholan-3alpha-ol-17-one 3-glucuronide [endoplasmic reticulum] | several | - | - | -
HMR_7985 | 16-glucuronide-estriol [cytosol] <=> 16-glucuronide-estriol [endoplasmic reticulum] | several | - | - | -
HMR_7989 | 5alpha-dihydrotestosterone-glucuronide [cytosol] <=> 5alpha-dihydrotestosterone-glucuronide [endoplasmic reticulum] | several | - | - | -
HMR_8234 | sphingosine-1-phosphate [cytosol] <=> sphingosine-1-phosphate [endoplasmic reticulum] | several | - | - | -
HMR_8239 | sphinganine-1-phosphate [cytosol] <=> sphinganine-1-phosphate [endoplasmic reticulum] | several | - | - | -
HMR_8350 | D-glucurono-6,3-lactone [cytosol] <=> D-glucurono-6,3-lactone [endoplasmic reticulum] | several | - | - | -
HMR_8594 | androsterone [cytosol] <=> androsterone [endoplasmic reticulum] | several | - | - | -
HMR_8851 | testosterone glucuronide [cytosol] <=> testosterone glucuronide [endoplasmic reticulum] | several | - | - | -
HMR_8855 | thromboxane A2 [cytosol] <=> thromboxane A2 [endoplasmic reticulum] | several | - | - | -
HMR_8915 | leukotriene B4 [cytosol] <=> leukotriene B4 [endoplasmic reticulum] | several | - | - | -
HMR 9177 | etiocholanolone [cytosol] <=> etiocholanolone [endoplasmic reticulum] | several | - | - | -
HMR 9716 | deoxycholoyl-CoA [endoplasmic reticulum] <=> deoxycholoyl-CoA [cytosol] | several | - | - | -
HMR_9732 | glycophosphatidylinositol-(GPI)-anchored-protein-precursor [endoplasmic reticulum] <=> glycophosphatidylinositol-(GPI)-anchored-protein-precursor [cytosol] | several | - | - | -
HMR_9731 | glycophosphatidylinositol-(GPI)-anchored-protein-precursor [cytosol] <=> glycophosphatidylinositol-(GPI)-anchored-protein-precursor [extracellular] | several | - | - | -
Glucuronidated Compound Transport | 5alpha-dihydrotestosterone-glucuronide [cytosol] + ATP [cytosol] + H2O [cytosol] => 5alpha-dihydrotestosterone-glucuronide [extracellular] + ADP [cytosol] + H+ [cytosol] + Pi [cytosol] | several | - | ABCC1 | -
5-Hydroxy-L-Tryptophan Secretion via Secretory Vesicle (ATP Driven) | 5-hydroxy-L-tryptophan [cytosol] + ATP [cytosol] + H2O [cytosol] => 5-hydroxy-L-tryptophan [extracellular] + ADP [cytosol] + H+ [cytosol] + Pi [cytosol] | several | 1.13.11.52 | SLC18A2 | 12827358, 15383652
Acetyl Coenzyme A Transport | acetyl-CoA [cytosol] <=> acetyl-CoA [endoplasmic reticulum] | several | - | SLC33A1 | -
Adrenaline Secretion via Secretory Vesicle (ATP Driven) | adrenaline [cytosol] + ATP [cytosol] + H2O [cytosol] => ADP [cytosol] + adrenaline [extracellular] + H+ [cytosol] + Pi [cytosol] | several | - | SLC18A2 | 12827358, 15383652
Glucuronidated Compound Transport | ATP [cytosol] + etiocholan-3alpha-ol-17-one 3-glucuronide [cytosol] + H2O [cytosol] => ADP [cytosol] + etiocholan-3alpha-ol-17-one 3-glucuronide [extracellular] + H+ [cytosol] + Pi [cytosol] | several | 2.6.1.44 | ABCC1 | -
Glucuronidated Compound Transport | androsterone-glucuronide [cytosol] + ATP [cytosol] + H2O [cytosol] => ADP [cytosol] + androsterone-glucuronide [extracellular] + H+ [cytosol] + Pi [cytosol] | several | 3.2.1.1 | ABCC1 | -
V-Type ATPase, H+ Transporting, Lysosomal | ATP [cytosol] + H2O [cytosol] => ADP [cytosol] + H+ [lysosome] + Pi [cytosol] | several | 3.6.3.14 | ((ATP6V0A4 and ATP6V0E1 and ATP6V0B and ATP6V0D1 and ATP6V0C) or (ATP6V0A1 and ATP6V0E1 and ATP6V0B and ATP6V0D1 and ATP6V0C) or (TCIRG1 and ATP6V0E1 and ATP6V0B and ATP6V0D1 and ATP6V0C) or (ATP6V0E1 and ATP6V0B and ATP6V0D1 and ATP6V0A2 and ATP6V0C)) and ((ATP6V1H and ATP6V1D and ATP6V1A and ATP6V1F and ATP6V1G1 and ATP6V1C2 and ATP6V1B2 and ATP6V1E2) or (ATP6V1H and ATP6V1D and ATP6V1A and ATP6V1F and ATP6V1E1 and ATP6V1G1 and ATP6V1B2 and ATP6V1C1) or (ATP6V1H and ATP6V1D and ATP6V1A and ATP6V1F and ATP6V1E1 and ATP6V1G1 and ATP6V1C2 and ATP6V1B2) or (ATP6V1H and ATP6V1D and ATP6V1A and ATP6V1F and ATP6V1G1 and ATP6V1B2 and ATP6V1C1 and ATP6V1E2)) | 10224039, 12628346
Bilirubin Beta-Diglucuronide Transport Mdr | ATP [cytosol] + bilirubin-bisglucuronoside [cytosol] + H2O [cytosol] => ADP [cytosol] + bilirubin-bisglucuronoside [extracellular] + H+ [cytosol] + Pi [cytosol] | several | - | ABCC1 or ABCC3 | -
Glucuronidated Compound Transport | bilirubin-bisglucuronoside [cytosol] <=> bilirubin-bisglucuronoside [endoplasmic reticulum] | several | - | - | -
HMR_1895 | ATP [endoplasmic reticulum] + bilirubin-bisglucuronoside [endoplasmic reticulum] + H2O [endoplasmic reticulum] => ADP [endoplasmic reticulum] + bilirubin-bisglucuronoside [extracellular] + Pi [endoplasmic reticulum] | several | - | ABCC1 | 16983557, 16847695
ATP-Binding Cassette (ABC) Tcdb:3.A.1.208.9 | ATP [endoplasmic reticulum] + bilirubin-bisglucuronoside [endoplasmic reticulum] + H2O [endoplasmic reticulum] => ADP [endoplasmic reticulum] + bilirubin-bisglucuronoside [extracellular] + H+ [endoplasmic reticulum] + Pi [endoplasmic reticulum] | several | 1.14.13.70 | ABCC3 | 16847695, 16983557
Bilirubin Monoglucuronide Transport Mdr | ATP [cytosol] + bilirubin-monoglucuronoside [cytosol] + H2O [cytosol] => ADP [cytosol] + bilirubin-monoglucuronoside [extracellular] + H+ [cytosol] + Pi [cytosol] | several | - | ABCC1 | -
Glucuronidated Compound Transport | bilirubin-monoglucuronoside [cytosol] <=> bilirubin-monoglucuronoside [endoplasmic reticulum] | several | - | - | -
HMR 1897 | ATP [endoplasmic reticulum] + bilirubin-monoglucuronoside [endoplasmic reticulum] + H2O [endoplasmic reticulum] => ADP [endoplasmic reticulum] + bilirubin-monoglucuronoside [extracellular] + Pi [endoplasmic reticulum] | several | - | ABCC1 | 16983557, 16847695
Biotin Transport via Sodium Symport | ATP [cytosol] + biotin [extracellular] + H2O [cytosol] + Na+ [extracellular] => ADP [cytosol] + biotin [cytosol] + H+ [cytosol] + Na+ [cytosol] + Pi [cytosol] | several | - | SLC5A6 | 10329687, 10334869, 12646417, 15561972, 9516450
Bile Acid Intracellular Transport | glycochenodeoxycholate [extracellular] <=> glycochenodeoxycholate [cytosol] | several | 1.14.19.1 | - | -
Glucuronidated Compound Transport | 16-glucuronide-estriol [cytosol] + ATP [cytosol] + H2O [cytosol] => 16-glucuronide-estriol [extracellular] + ADP [cytosol] + H+ [cytosol] + Pi [cytosol] | several | 2.7.7.14 | ABCC1 | -
ABC Transporter | ATP [cytosol] + estrone-glucuronide [cytosol] + H2O [cytosol] => ADP [cytosol] + estrone-glucuronide [extracellular] + H+ [cytosol] + Pi [cytosol] | several | - | ABCC3 | 11850532, 9738950, 9813153
Lipid, Flip-Flop Intracellular Transport | farnesyl-PP [peroxisome] <=> farnesyl-PP [endoplasmic reticulum] | several | 6.3.2.17 | - | 12121718, 12840657, 14713247
Histamine Secretion via Secretory Vesicle (ATP Driven) | ATP [cytosol] + H2O [cytosol] + histamine [cytosol] => ADP [cytosol] + H+ [cytosol] + histamine [extracellular] + Pi [cytosol] | several | 2.7.1.1 | SLC18A2 | 12827358, 15383652
Transport of Lipoate  via Sodium Symport | ATP [cytosol] + H2O [cytosol] + lipoic acid [extracellular] + Na+ [extracellular] => ADP [cytosol] + H+ [cytosol] + lipoic acid [cytosol] + Na+ [cytosol] + Pi [cytosol] | several | - | SLC5A6 | 10329687, 10334869, 12646417, 15561972, 9516450
Na+/K+ Exchanging ATPase | ATP [cytosol] + H2O [cytosol] + K+ [extracellular] + Na+ [cytosol] => ADP [cytosol] + H+ [cytosol] + K+ [cytosol] + Na+ [extracellular] + Pi [cytosol] | several | 3.6.3.9 | (ATP1B1 and ATP1A1) or (ATP1B3 and ATP1A1) | 10456317, 8833915, 9159180
Sodium Transport (Uniport) | Na+ [extracellular] <=> Na+ [cytosol] | several | - | SLC5A3 | 10893432, 11024018, 11034615, 12679487, 12748858, 1372904, 15546855, 2490366, 7537337, 7789985, 8063771, 8559252, 8806637, 9341168
Sodium/Ammonium Proton Antiporter | Na+ [cytosol] + NH4+ [extracellular] <=> Na+ [extracellular] + NH4+ [cytosol] | several | - | SLC9A1 | 10444453, 12845533, 2536298, 2581505, 7631746, 8199403, 8595899
Secretion of Noradrenaline  via Secretory Vesicle (ATP Driven) | ATP [cytosol] + H2O [cytosol] + noradrenaline [cytosol] => ADP [cytosol] + H+ [cytosol] + noradrenaline [extracellular] + Pi [cytosol] | several | 2.7.7.18 | SLC18A2 | 12827358, 15383652
Phosphatidylcholine Flippase | ATP [cytosol] + H2O [cytosol] + PC-LD pool [mitochondria] => ADP [cytosol] + H+ [cytosol] + PC-LD pool [cytosol] + Pi [cytosol] | several | 3.6.3.1 | ATP10A | 10856717, 11353404
HMR_0476 | ATP [cytosol] + H2O [cytosol] + PC-LD pool [cytosol] => ADP [cytosol] + PC-LD pool [extracellular] + Pi [cytosol] | several | - | ABCB4 or ABCA1 | 16858612
HMR_0734 | PC-LD pool [cytosol] <=> PC-LD pool [Golgi apparatus] | several | - | - | -
Phosphatidylcholine Transporter | ATP [cytosol] + H2O [cytosol] + PC-LD pool [cytosol] => ADP [cytosol] + H+ [cytosol] + PC-LD pool [extracellular] + Pi [cytosol] | several | - | ABCB4 or ABCA1 | 11826283, 7912658
Phosphatidylethanolamine Flippase | ATP [cytosol] + H2O [cytosol] + PE-LD pool [extracellular] => ADP [cytosol] + H+ [cytosol] + PE-LD pool [cytosol] + Pi [cytosol] | several | 3.6.3.1 | ABCB4 or ATP10A | 10198212, 10856717, 11353404
Phosphatidylethanolamine Flippase | ATP [cytosol] + H2O [cytosol] + PE-LD pool [cytosol] => ADP [cytosol] + H+ [cytosol] + PE-LD pool [mitochondria] + Pi [cytosol] | several | 3.6.3.1 | ATP10A | 10198212, 10856717, 11353404
Fatty Acid Transport via Diffusion | Phytanate [extracellular] <=> Phytanate [cytosol] | several | 1.14.99.1 | - | -
Phosphate Transport, Endoplasmic Reticulum | Pi [endoplasmic reticulum] <=> Pi [cytosol] | several | - | SLC37A4 | 11879177
Pantothenate Sodium Symporter Ii | ATP [cytosol] + H2O [cytosol] + Na+ [extracellular] + pantothenate [extracellular] => ADP [cytosol] + H+ [cytosol] + Na+ [cytosol] + pantothenate [cytosol] + Pi [cytosol] | several | - | SLC5A6 | 10329687, 10334869, 12646417, 15561972, 9516450
Transport of Pristanal, Peroxisomal | 2(S)-pristanal [peroxisome] <=> 2(S)-pristanal [cytosol] | several | - | - | -
Rtotal Transport | R Total [extracellular] <=> R Total [cytosol] | several | - | - | 14598172
Ser/Thr Transport (from Golgi to Lysosome) | Protein-Linked Serine Or Threonine Residue (O-Glycosylation Site) [Golgi apparatus] <=> Protein-Linked Serine Or Threonine Residue (O-Glycosylation Site) [lysosome] | several | - | - | 10811962, 11161786
Thiamine Diphosphate Transport in via Anion Antiport, Mitochondria | 2 H2O [mitochondria] + thiamin-PP [cytosol] => 2 H2O [cytosol] + thiamin-PP [mitochondria] | several | - | - | 12014993
Thiamine Triphosphate Transport in via Anion Antiport | 3 H2O [extracellular] + thiamin-PPP [cytosol] => 3 H2O [cytosol] + thiamin-PPP [extracellular] | several | - | SLC19A1 | 10542220, 14770311
Glucuronidated Compound Transport | ATP [cytosol] + H2O [cytosol] + testosterone glucuronide [cytosol] => ADP [cytosol] + H+ [cytosol] + Pi [cytosol] + testosterone glucuronide [extracellular] | several | 1.8.1.9 | ABCC1 | -
24 Trihydroxy Cholesterol Transport | cholest-5-ene-3beta,7alpha,24(S)-triol [cytosol] <=> cholest-5-ene-3beta,7alpha,24(S)-triol [extracellular] | several | 6.2.1.7 | - | -
27 Trihydroxy Cholesterol Transport | cholest-5-ene-3beta,7alpha,27-triol [cytosol] <=> cholest-5-ene-3beta,7alpha,27-triol [extracellular] | several | - | - | -
ATP-Binding Cassette (ABC) Tcdb:3.A.1.208.15 | ATP [cytosol] + glutathionyl-leukotriene C4 [cytosol] + H2O [cytosol] => ADP [cytosol] + glutathionyl-leukotriene C4 [extracellular] + H+ [cytosol] + Pi [cytosol] | several | 2.3.1.86 | ABCC5 | 16858612
ATP-Binding Cassette (ABC) Tcdb:3.A.1.208.15 | ATP [cytosol] + H2O [cytosol] + S-glutathionyl-2-4-dinitrobenzene [cytosol] => ADP [cytosol] + H+ [cytosol] + Pi [cytosol] + S-glutathionyl-2-4-dinitrobenzene [extracellular] | several | 2.3.1.86 | ABCC5 | 16858612
ATP-Binding Cassette (ABC) Tcdb:3.A.1.208.15 | ATP [cytosol] + H2O [cytosol] + S-glutathionyl-ethacrynic acid [cytosol] => ADP [cytosol] + H+ [cytosol] + Pi [cytosol] + S-glutathionyl-ethacrynic acid [extracellular] | several | 2.3.1.86 | ABCC5 | 16858612
ATP-Binding Cassette (ABC) Tcdb:3.A.1.208.7 | ATP [cytosol] + H2O [cytosol] + urate [cytosol] => ADP [cytosol] + H+ [cytosol] + Pi [cytosol] + urate [extracellular] | several | 2.3.1.86 | ABCC4 | 16586096
ATP-Binding Cassette (ABC) Tcdb:3.A.1.203.3 | ATP [cytosol] + H2O [cytosol] + propanoyl-CoA [cytosol] => ADP [cytosol] + H+ [cytosol] + Pi [cytosol] + propanoyl-CoA [peroxisome] | several | - | ABCD1 | 18619829
ATP-Binding Cassette (ABC) Tcdb:3.A.1.203.3 | ATP [cytosol] + choloyl-CoA [cytosol] + H2O [cytosol] => ADP [cytosol] + choloyl-CoA [peroxisome] + H+ [cytosol] + Pi [cytosol] | several | - | ABCD1 | 18619829
ATP-Binding Cassette (ABC) Tcdb:3.A.1.203.1 | 3alpha,7alpha,12alpha-trihydroxy-5beta-cholestanate [cytosol] + ATP [cytosol] + H2O [cytosol] => 3alpha,7alpha,12alpha-trihydroxy-5beta-cholestanate [peroxisome] + ADP [cytosol] + H+ [cytosol] + Pi [cytosol] | several | - | ABCD3 | 17173541
ATP-Binding Cassette (ABC) Tcdb:3.A.1.203.1 | 3alpha,7alpha-dihydroxy-5beta-cholestanate [cytosol] + ATP [cytosol] + H2O [cytosol] => 3alpha,7alpha-dihydroxy-5beta-cholestanate [peroxisome] + ADP [cytosol] + H+ [cytosol] + Pi [cytosol] | several | - | ABCD3 | 17173541
Phosphate Transport In/Out via Na+ Symporter | 1.5 Na+ [extracellular] + Pi [extracellular] <=> 1.5 Na+ [cytosol] + Pi [cytosol] | several | - | SLC20A1 or SLC20A2 | 12759754
Transport of Acetylcarnitine from Peroxisomes to Cytosol | O-acetylcarnitine [peroxisome] <=> O-acetylcarnitine [cytosol] | several | - | SLC25A20 | -
O-Acetylcarnintine Transport into Mitochondria via Diffusion | O-acetylcarnitine [cytosol] <=> O-acetylcarnitine [mitochondria] | several | 3.1.3.2 | SLC25A20 | 14598172, 977593
Transport of O-Acetylcarnitine | Na+ [cytosol] + O-acetylcarnitine [cytosol] <=> Na+ [extracellular] + O-acetylcarnitine [extracellular] | several | - | SLC22A5 | -
Transport of Dimethylnonanoylcarnitine from Peroxisomes to Cytosol | 4,8-dimethylnonanoylcarnitine [peroxisome] <=> 4,8-dimethylnonanoylcarnitine [cytosol] | several | - | SLC25A20 | -
Transport of Pristanoylcoa from Cytosol to Peroxisomes. | ATP [cytosol] + H2O [cytosol] + Pristanoyl Coenzyme A [cytosol] => ADP [cytosol] + H+ [cytosol] + Pi [cytosol] + Pristanoyl Coenzyme A [peroxisome] | several | - | ABCD3 | 11356164
Transport of Phytanoylcoa from Cytosol to Peroxisomes. | ATP [cytosol] + H2O [cytosol] + phytanoyl-CoA [cytosol] => ADP [cytosol] + H+ [cytosol] + phytanoyl-CoA [peroxisome] + Pi [cytosol] | several | - | ABCD3 | 11356164
Transport of Stearoyl Coenzyme A from Cytosol to Peroxisomes | ATP [cytosol] + H2O [cytosol] + stearoyl-CoA [cytosol] => ADP [cytosol] + H+ [cytosol] + Pi [cytosol] + stearoyl-CoA [peroxisome] | several | - | ABCD1 | -
Transport of Stearidonylcoa into Peroxisomes. | (6Z,9Z,12Z,15Z)-octadecatetraenoyl-CoA [cytosol] + ATP [cytosol] + H2O [cytosol] => ADP [cytosol] + H+ [cytosol] + Pi [cytosol] + (6Z,9Z,12Z,15Z)-octadecatetraenoyl-CoA [peroxisome] | several | - | ABCD1 | -
Transport of L-Ascorbate by Svct1 Or Svct2 Transporter | ascorbate [extracellular] + ATP [cytosol] + H2O [cytosol] + 2 Na+ [extracellular] => ADP [cytosol] + ascorbate [cytosol] + H+ [cytosol] + 2 Na+ [cytosol] + Pi [cytosol] | several | - | SLC23A2 | 18094143, 11396616, 17222174
Transport of Beta Alanine by Pat1 in Renal And Intestinal Cells | beta-alanine [extracellular] + H+ [extracellular] => beta-alanine [cytosol] + H+ [cytosol] | several | - | SLC36A1 | 17123464, 18400692, 15345686, 18195088
Transport of L-Histidine by Hpt3 Or Hpt4 Peptide Transporters | H+ [lysosome] + histidine [lysosome] => H+ [cytosol] + histidine [cytosol] | several | - | SLC15A3 or SLC15A4 | 16289537, 12905028, 17681807
Transport of Taurine by Pat1 | H+ [extracellular] + taurine [extracellular] => H+ [cytosol] + taurine [cytosol] | several | - | SLC36A1 | 19074966, 18195088, 18400692, 15345686, 17123464
Efflux of Alpha-Tocopherol into the Lyphatics in Chylomicrons | alpha-tocopherol [cytosol] + ATP [cytosol] + H2O [cytosol] => ADP [cytosol] + alpha-tocopherol [extracellular] + H+ [cytosol] + Pi [cytosol] | several | - | ABCA1 | 15213020, 17320165
Biotin Transport via Sodium Symport | ATP [cytosol] + biotin [extracellular] + H2O [cytosol] + 2 Na+ [extracellular] => ADP [cytosol] + biotin [cytosol] + H+ [cytosol] + 2 Na+ [cytosol] + Pi [cytosol] | several | - | SLC5A6 | -
Acid Phosphatase (FMN), Extracellular | H2O + FMN => Pi + riboflavin | extracellular | - | ACP1 | -
HMR_6505 | riboflavin [cytosol] <=> riboflavin [extracellular] | several | - | - | -
Pantothenate Sodium Symporter Ii | ATP [cytosol] + H2O [cytosol] + 2 Na+ [extracellular] + pantothenate [extracellular] => ADP [cytosol] + H+ [cytosol] + 2 Na+ [cytosol] + pantothenate [cytosol] + Pi [cytosol] | several | - | SLC5A6 | -
Uptake of Rtotal2 | ATP [cytosol] + CoA [cytosol] + R Total 2 Position [extracellular] => AMP [cytosol] + PPi [cytosol] + R Total 2 Coenzyme A [cytosol] | several | - | SLC27A4 | 10518211, 20086080, 12856180
Uptake of Rtotal3 | ATP [cytosol] + CoA [cytosol] + R Total 3 Position [extracellular] => AMP [cytosol] + PPi [cytosol] + R Total 3 Coenzyme A [cytosol] | several | - | SLC27A4 | 10518211, 20086080, 12856180
Uptake of Rtotal | ATP [cytosol] + CoA [cytosol] + R Total [extracellular] => AMP [cytosol] + PPi [cytosol] + R Total Coenzyme A [cytosol] | several | - | SLC27A4 | 10518211, 20086080, 12856180
Transport of Ubiquinone into Mitochondria | ubiquinone [cytosol] <=> ubiquinone [mitochondria] | several | - | - | -
Phosphatidylglycerol Transport by ABCa3 | ATP [cytosol] + H2O [cytosol] + PG-CL pool [cytosol] => ADP [cytosol] + H+ [cytosol] + Pi [cytosol] + PG-CL pool [extracellular] | several | - | ABCA3 | -
Heme Transport by ABCg2 | ATP [cytosol] + H2O [cytosol] + heme [cytosol] => ADP [cytosol] + H+ [cytosol] + heme [extracellular] + Pi [cytosol] | several | - | ABCG2 | -
CAMP Transport (ATP-Dependent) | ATP [cytosol] + cAMP [cytosol] + H2O [cytosol] => ADP [cytosol] + cAMP [extracellular] + H+ [cytosol] + Pi [cytosol] | several | - | ABCC5 or ABCC4 | 11447229, 12637526, 12835412, 14507663, 15631998
CGMP Transport (ATP-Dependent) | ATP [cytosol] + cGMP [cytosol] + H2O [cytosol] => ADP [cytosol] + cGMP [extracellular] + H+ [cytosol] + Pi [cytosol] | several | - | ABCC5 or ABCC4 | 11447229, 12637526, 12835412, 14507663, 15631998
ABC Bile Acid Transporter | ATP [cytosol] + glycocholate [cytosol] + H2O [cytosol] => ADP [cytosol] + glycocholate [extracellular] + H+ [cytosol] + Pi [cytosol] | several | - | ABCC3 | 9738950, 9806540, 9813153
Secretion of Riboflavin | ATP [cytosol] + H2O [cytosol] + riboflavin [cytosol] => ADP [cytosol] + H+ [cytosol] + Pi [cytosol] + riboflavin [extracellular] | several | - | SLC52A1 or SLC52A2 | 21854757, 20463145
Transport of O-Propanoylcarnitine | Na+ [cytosol] + O-propanoylcarnitine [cytosol] => Na+ [extracellular] + O-propanoylcarnitine [extracellular] | several | - | SLC22A5 | -
Transport of 6Z,9Z-Octadecadienoylcarnitine | (6Z,9Z)-octadecadienoylcarnitine [cytosol] + Na+ [cytosol] => Na+ [extracellular] + (6Z,9Z)-octadecadienoylcarnitine [extracellular] | several | - | SLC22A5 | -
Transport of L-Oleoylcarnitine | Na+ [cytosol] + octadecenoylcarnitine(5) [cytosol] => Na+ [extracellular] + octadecenoylcarnitine(5) [extracellular] | several | - | SLC22A5 | -
Transport of O-Octadecanoyl-R-Carnitine | Na+ [cytosol] + stearoylcarnitine [cytosol] => Na+ [extracellular] + stearoylcarnitine [extracellular] | several | - | SLC22A5 | -
Transport of L-Palmitoylcarnitine | L-palmitoylcarnitine [cytosol] + Na+ [cytosol] => Na+ [extracellular] + L-palmitoylcarnitine [extracellular] | several | - | SLC22A5 | -
Transport of Palmitoleoyl-Carnitine | Na+ [cytosol] + palmitoleoyl-carnitine [cytosol] => Na+ [extracellular] + palmitoleoyl-carnitine [extracellular] | several | - | SLC22A5 | -
Transport of Hippurate (Benzoylglycine), Extracellular | hippurate [cytosol] <=> hippurate [extracellular] | several | - | - | -
Transport of S-Adenosyl-L-Methionine, Paracellular Transport | SAM [cytosol] <=> SAM [extracellular] | several | 3.1.1.4 | - | 15901349
Transport of Deoxycholate | 3alpha,12alpha-dihydroxy-5beta-cholanate [cytosol] + ATP [cytosol] + H2O [cytosol] => ADP [cytosol] + H+ [cytosol] + Pi [cytosol] + 3alpha,12alpha-dihydroxy-5beta-cholanate [extracellular] | several | - | ABCC3 | -
Transport of 13(S)-HPODE, Diffusion | 13(S)-HPODE [cytosol] <=> 13(S)-HPODE [extracellular] | several | - | - | -
Transport of Taurodeoxycholate | ATP [cytosol] + H2O [cytosol] + taurodeoxycholate [cytosol] => ADP [cytosol] + H+ [cytosol] + Pi [cytosol] + taurodeoxycholate [extracellular] | several | - | ABCC3 | -
Transport of 5Beta-Cholestane-3Alpha, 7Alpha, 12Alpha, 24S, 25-Pentol, Active Transport | ATP [cytosol] + H2O [cytosol] + 5beta-cholestane-3alpha,7alpha,12alpha,24s,25-pentol [cytosol] => ADP [cytosol] + H+ [cytosol] + Pi [cytosol] + 5beta-cholestane-3alpha,7alpha,12alpha,24s,25-pentol [extracellular] | several | - | ABCC3 | -
Transport of Homogentisate | homogentisate [cytosol] <=> homogentisate [extracellular] | several | - | - | -
Transport of (R)-Mevalonate | (R)-mevalonate [cytosol] <=> (R)-mevalonate [extracellular] | several | - | - | 3643925
Transport of Erythro-5-Hydroxy-L-Lysinium, Diffusion | L-hydroxylysine [cytosol] <=> L-hydroxylysine [extracellular] | several | - | - | -
Transport of Urocanate | urocanate [cytosol] <=> urocanate [extracellular] | several | - | - | -
P-Cresol Uptake into the Liver | P-Cresol [extracellular] => P-Cresol [cytosol] | several | - | - | 21343587
Transport of Trehalose, Reversible | trehalose [extracellular] <=> trehalose [cytosol] | several | - | - | 12065209
Transport of 1-Gamma-Linolenoyl-Cholesterol, Cholesterol-Ester (18:3, Delta 6, 9, 12) | 1-Gamma-Linolenoyl-Cholesterol, Cholesterol-Ester (18:3, Delta 6, 9, 12) [extracellular] <=> 1-Gamma-Linolenoyl-Cholesterol, Cholesterol-Ester (18:3, Delta 6, 9, 12) [cytosol] | several | - | - | -
Intracellular Transport of 1-Gamma-Linolenoyl-Cholesterol, Cholesterol-Ester (18:3, Delta 6, 9, 12) | 1-Gamma-Linolenoyl-Cholesterol, Cholesterol-Ester (18:3, Delta 6, 9, 12) [cytosol] <=> 1-Gamma-Linolenoyl-Cholesterol, Cholesterol-Ester (18:3, Delta 6, 9, 12) [lysosome] | several | - | - | -
Transport of 1-Gamma-Linolenoyl-Cholesterol, Cholesterol-Ester (18:2, Delta 9, 12) | 1-Linoleoyl-Cholesterol, Cholesterol-Ester (18:2, Delta 9, 12) [extracellular] <=> 1-Linoleoyl-Cholesterol, Cholesterol-Ester (18:2, Delta 9, 12) [cytosol] | several | - | - | -
Intracellular Transport of 1-Linoleoyl-Cholesterol, Cholesterol-Ester (18:2, Delta 9, 12) | 1-Linoleoyl-Cholesterol, Cholesterol-Ester (18:2, Delta 9, 12) [cytosol] <=> 1-Linoleoyl-Cholesterol, Cholesterol-Ester (18:2, Delta 9, 12) [lysosome] | several | - | - | -
Transport of 1-Vaccenoyl-Cholesterol, Cholesterol-Ester (18:1, Delta 11) | 1-Vaccenoyl-Cholesterol, Cholesterol-Ester (18:1, Delta 11) [extracellular] <=> 1-Vaccenoyl-Cholesterol, Cholesterol-Ester (18:1, Delta 11) [cytosol] | several | - | - | -
Intracellular Transport of 1-Vaccenoyl-Cholesterol, Cholesterol-Ester (18:1, Delta 11) | 1-Vaccenoyl-Cholesterol, Cholesterol-Ester (18:1, Delta 11) [cytosol] <=> 1-Vaccenoyl-Cholesterol, Cholesterol-Ester (18:1, Delta 11) [lysosome] | several | - | - | -
Transport of 1-Timnodnoyl-Cholesterol, Cholesterol-Ester (20:5, Delta 5, 8, 11, 14, 17) | 1-Timnodnoyl-Cholesterol, Cholesterol-Ester (20:5, Delta 5,8,11,14,17) [extracellular] <=> 1-Timnodnoyl-Cholesterol, Cholesterol-Ester (20:5, Delta 5,8,11,14,17) [cytosol] | several | - | - | -
Intracellular Transport of 1-Timnodnoyl-Cholesterol, Cholesterol-Ester (20:5, Delta 5, 8, 11, 14, 17) | 1-Timnodnoyl-Cholesterol, Cholesterol-Ester (20:5, Delta 5,8,11,14,17) [cytosol] <=> 1-Timnodnoyl-Cholesterol, Cholesterol-Ester (20:5, Delta 5,8,11,14,17) [lysosome] | several | - | - | -
Transport of Cholesteryl Arachidonate, Cholesterol-Ester (20:4, Delta 5, 8, 11, 14) | Cholesteryl Arachidonate, Cholesterol-Ester (20:4, Delta 5,8,11,14) [extracellular] <=> Cholesteryl Arachidonate, Cholesterol-Ester (20:4, Delta 5,8,11,14) [cytosol] | several | - | - | -
Intracellular Transport of Cholesteryl Arachidonate, Cholesterol-Ester (20:4, Delta 5, 8, 11, 14) | Cholesteryl Arachidonate, Cholesterol-Ester (20:4, Delta 5,8,11,14) [cytosol] <=> Cholesteryl Arachidonate, Cholesterol-Ester (20:4, Delta 5,8,11,14) [lysosome] | several | - | - | -
Transport of Cholesteryl Docosahexanoate, Cholesterol-Ester (22:6, Delta 4, 7, 10, 13, 16, 19) | Cholesteryl Docosahexanoate, Cholesterol-Ester (22:6, Delta 4,7,10,13,16,19) [extracellular] <=> Cholesteryl Docosahexanoate, Cholesterol-Ester (22:6, Delta 4,7,10,13,16,19) [cytosol] | several | - | - | -
Intracellular Transport of Cholesteryl Docosahexanoate, Cholesterol-Ester (22:6, Delta 4, 7, 10, 13, 16, 19) | Cholesteryl Docosahexanoate, Cholesterol-Ester (22:6, Delta 4,7,10,13,16,19) [cytosol] <=> Cholesteryl Docosahexanoate, Cholesterol-Ester (22:6, Delta 4,7,10,13,16,19) [lysosome] | several | - | - | -
Transport of 3Alpha, 7Alpha-Dihydroxy-5Beta-Cholestanate, Active Transport | 3alpha,7alpha-dihydroxy-5beta-cholestanate [cytosol] + ATP [cytosol] + H2O [cytosol] => ADP [cytosol] + H+ [cytosol] + Pi [cytosol] + 3alpha,7alpha-dihydroxy-5beta-cholestanate [extracellular] | several | - | ABCC3 | 19498215
Transport of 3Alpha, 7Alpha, 12Alpha-Trihydroxy-5Beta-Cholestanoate, Active Transport | 3alpha,7alpha,12alpha-trihydroxy-5beta-cholestanate [cytosol] + ATP [cytosol] + H2O [cytosol] => ADP [cytosol] + H+ [cytosol] + Pi [cytosol] + 3alpha,7alpha,12alpha-trihydroxy-5beta-cholestanate [extracellular] | several | - | ABCC3 | 19498215
Transport of 5Beta-Cholestane-3Alpha, 7Alpha, 26-Triol, Active Transport | 5beta-cholestane-3alpha,7alpha,26-triol [cytosol] + ATP [cytosol] + H2O [cytosol] => ADP [cytosol] + H+ [cytosol] + Pi [cytosol] + 5beta-cholestane-3alpha,7alpha,26-triol [extracellular] | several | - | ABCC3 | 19498215
Transport of 7Alpha-Hydroxycholest-4-En-3-One, Active Transport | 7alpha-hydroxycholest-4-en-3-one [cytosol] + ATP [cytosol] + H2O [cytosol] => ADP [cytosol] + H+ [cytosol] + Pi [cytosol] + 7alpha-hydroxycholest-4-en-3-one [extracellular] | several | - | ABCC3 | 19498215
Transport of 7Alpha, 12Alpha-Dihydroxycholest-4-En-3-One, Active Transport | 7alpha,12alpha-dihydroxycholest-4-en-3-one [cytosol] + ATP [cytosol] + H2O [cytosol] => ADP [cytosol] + H+ [cytosol] + Pi [cytosol] + 7alpha,12alpha-dihydroxycholest-4-en-3-one [extracellular] | several | - | ABCC3 | 19498215
Transport of 7-Ketolithocholate, Active Transport | ATP [cytosol] + H2O [cytosol] + 7-Ketolithocholate [cytosol] => ADP [cytosol] + H+ [cytosol] + Pi [cytosol] + 7-Ketolithocholate [extracellular] | several | - | ABCC3 | 19498215
Transport of Phenylpyruvate via Proton Symport | H+ [extracellular] + phenylpyruvate [extracellular] <=> H+ [cytosol] + phenylpyruvate [cytosol] | several | - | SLC16A7 or SLC16A3 or SLC16A1 | 4418160
Transport of Phenylpyruvate via Proton Symport, Mitochondrial | H+ [mitochondria] + phenylpyruvate [mitochondria] <=> H+ [cytosol] + phenylpyruvate [cytosol] | several | - | MPC1 and MPC2 | 22883228, 25748677
1-Alkyl 2-Acylglycerol 3-Phosphocholine Transport | 1-alkyl-2-lysoglycerol-3-phosphocholine [cytosol] + ATP [cytosol] + H2O [cytosol] => 1-alkyl-2-lysoglycerol-3-phosphocholine [extracellular] + ADP [cytosol] + H+ [cytosol] + Pi [cytosol] | several | 3.6.3.44, 3.6.3.1 | ABCB4 or ATP8B1 or ATP8B2 or ABCA1 or ATP10A | 9070263, 11355874, 25947375
Transport of 15-Hydroxy- (8Z, 11Z, 13E)-Eicosatrienoate, Active | ATP [cytosol] + H2O [cytosol] + 15(S)-HETrE [extracellular] => 15(S)-HETrE [cytosol] + ADP [cytosol] + H+ [cytosol] + Pi [cytosol] | several | - | SLC27A5 or SLC27A1 or SLC27A2 or SLC27A4 | 16868315, 17901542, 17495600
Transport of 1-Alkyl 2-Acteylglycerol 3-Phosphocholine | 2-acetyl-1-alkyl-sn-glycero-3-phosphocholine [cytosol] + ATP [cytosol] + H2O [cytosol] => 2-acetyl-1-alkyl-sn-glycero-3-phosphocholine [extracellular] + ADP [cytosol] + H+ [cytosol] + Pi [cytosol] | several | 3.6.3.44, 3.6.3.1 | ABCB4 or ATP8B1 or ATP8B2 or ABCA1 or ATP10A | 9070263, 11355874, 25947375
Extracellular Transport of Digalactosylceramidesulfate, Active Transport | ATP [cytosol] + digalactosylceramidesulfate [cytosol] + H2O [cytosol] => ADP [cytosol] + digalactosylceramidesulfate [extracellular] + H+ [cytosol] + Pi [cytosol] | several | 3.6.3.44 | ABCB1 or ABCC1 | -
Extracellular Transport of Sphingomyeline, Active Transport | ATP [cytosol] + H2O [cytosol] + SM pool [cytosol] => ADP [cytosol] + H+ [cytosol] + Pi [cytosol] + SM pool [extracellular] | several | 3.6.3.44 | ABCB1 or ABCC1 | -
Transport of Androst-4-Ene-3, 17-Dione, Extracellular | 4-androstene-3,17-dione [cytosol] + ATP [cytosol] + H2O [cytosol] => ADP [cytosol] + H+ [cytosol] + Pi [cytosol] + 4-androstene-3,17-dione [extracellular] | several | - | ABCB1 | 15290871
Transport of 3Alpha-Hydroxy-5Beta-Androstan-17-One, Extracellular | ATP [cytosol] + etiocholanolone [cytosol] + H2O [cytosol] => ADP [cytosol] + etiocholanolone [extracellular] + H+ [cytosol] + Pi [cytosol] | several | - | ABCB1 | 15290871
Transport of 5Alpha-Androstane-3, 17-Dione, Extracellular | 5alpha-androstane-3,17-dione [cytosol] + ATP [cytosol] + H2O [cytosol] => ADP [cytosol] + H+ [cytosol] + Pi [cytosol] + 5alpha-androstane-3,17-dione [extracellular] | several | - | ABCB1 | 15290871
Transport of 5Alpha-Androstane-3Alpha, 17Beta-Diol, Extracellular | 5alpha-androstane-3alpha,17beta-diol [cytosol] + ATP [cytosol] + H2O [cytosol] => ADP [cytosol] + H+ [cytosol] + Pi [cytosol] + 5alpha-androstane-3alpha,17beta-diol [extracellular] | several | - | ABCB1 | 15290871
Transport of 2-Hydroxyestradiol-17Beta, Extracellular | 2-hydroxyestradiol-17beta [cytosol] + ATP [cytosol] + H2O [cytosol] => ADP [cytosol] + H+ [cytosol] + Pi [cytosol] + 2-hydroxyestradiol-17beta [extracellular] | several | - | ABCB1 | 15290871
Transport of 2-Methoxyestrone, Extracellular | 2-methoxyestrone [cytosol] + ATP [cytosol] + H2O [cytosol] => ADP [cytosol] + H+ [cytosol] + Pi [cytosol] + 2-methoxyestrone [extracellular] | several | - | ABCB1 | 15290871
Transport of 2-Methoxyestradiol-17Beta, Extracellular | 2-methoxyestradiol-17beta [cytosol] + ATP [cytosol] + H2O [cytosol] => ADP [cytosol] + H+ [cytosol] + Pi [cytosol] + 2-methoxyestradiol-17beta [extracellular] | several | - | ABCB1 | 15290871
Transport of 21-Hydroxyallopregnanolone, Extracellular | 21-hydroxyallopregnanolone [cytosol] + ATP [cytosol] + H2O [cytosol] => ADP [cytosol] + H+ [cytosol] + Pi [cytosol] + 21-hydroxyallopregnanolone [extracellular] | several | - | ABCB1 | 15290871
Transport of 11-Deoxycortisol, Extracellular | 11-deoxycortisol [cytosol] + ATP [cytosol] + H2O [cytosol] => ADP [cytosol] + H+ [cytosol] + Pi [cytosol] + 11-deoxycortisol [extracellular] | several | - | ABCB1 | 15290871
Transport of 11-Deoxycorticosterone, Extracellular | 11-deoxycorticosterone [cytosol] + ATP [cytosol] + H2O [cytosol] => ADP [cytosol] + H+ [cytosol] + Pi [cytosol] + 11-deoxycorticosterone [extracellular] | several | - | ABCB1 | 15290871
Transport of Pregnenolone, Extracellular | ATP [cytosol] + H2O [cytosol] + pregnenolone [cytosol] => ADP [cytosol] + H+ [cytosol] + Pi [cytosol] + pregnenolone [extracellular] | several | - | ABCB1 | 15290871